De Novo Triacylglycerol Biosynthesis TG(20:3(8Z,11Z,14Z)/22:5(7Z,10Z,13Z,16Z,19Z)/22:2(13Z,16Z)) (SMP0160737, PW162406)

Organism: Bos taurus
Category: Metabolite Pathway / Metabolic
Propagated by homology from SMP0035225

Summary
A triglyceride (TG, triacylglycerol, TAG, or triacylglyceride) is an ester derived from glycerol and three fatty acids. Triglycerides are the main constituents of body fat in humans and other animals, as well as vegetable fat. They are also present in the blood to enable the bidirectional transference of adipose fat and blood glucose from the liver, and are a major component of human skin oils. (Wikipedia) De novo biosynthesis of triglycerides is also known as the phosphatidic acid pathway, and it is mainly associated with the liver and adipose tissue. All membrane-localized enzymes are coloured dark green in the image. First, dihydroxyacetone phosphate (or glycerone phosphate) from glycolysis is used by the cytosolic enzyme glycerol-3-phosphate dehydrogenase [NAD(+)] to synthesize sn-glycerol 3-phosphate. Second, the mitochondrial outer membrane enzyme glycerol-3-phosphate acyltransferase esterifies an acyl-group to the sn-1 position of sn-glycerol 3-phosphate to form 1-acyl-sn-glycerol 3-phosphate (lysophosphatidic acid or LPA). The next three steps are localized to the endoplasmic reticulum membrane. The enzyme 1-acyl-sn-glycerol-3-phosphate acyltransferase converts LPA into phosphatidic acid (1,2-diacyl-sn-glycerol 3-phosphate) by esterifying an acyl-group to the sn-2 position of the glycerol backbone. Next, magnesium-dependent phosphatidate phosphatase catalyzes the conversion of phosphatidic acid into diacylglycerol. Last, the enzyme diacylglycerol O-acyltransferase synthesizes triacylglycerol from diacylglycerol and a fatty acyl-CoA.

Proteins
Glycerol-3-phosphate dehydrogenase [NAD(+)], cytoplasmic (GPD1, Q5EA88)

Metabolites
Clupanodonoyl-CoA; Coenzyme A; DG(20:3(8Z,11Z,14Z)/22:5(7Z,10Z,13Z,16Z,19Z)/0:0); Dihomo-γ-Linolenoyl-CoA; Dihydroxyacetone phosphate; Docosadienoyl-CoA; Glycerol 3-phosphate; Hydrogen Ion; LysoPA(20:3(8Z,11Z,14Z)/0:0); NAD; NADH; PA(20:3(8Z,11Z,14Z)/22:5(7Z,10Z,13Z,16Z,19Z)); Phosphate; TG(20:3(8Z,11Z,14Z)/22:5(7Z,10Z,13Z,16Z,19Z)/22:2(13Z,16Z)); Water

Reactions among these elements
1. Dihydroxyacetone phosphate + NADH => Glycerol 3-phosphate + NAD; catalysed by Glycerol-3-phosphate dehydrogenase [NAD(+)], cytoplasmic (GPD1)
2. Dihomo-γ-Linolenoyl-CoA + Glycerol 3-phosphate => Coenzyme A + LysoPA(20:3(8Z,11Z,14Z)/0:0); catalysed by Glycerol-3-phosphate acyltransferase (GNPAT)
3. LysoPA(20:3(8Z,11Z,14Z)/0:0) + Clupanodonoyl-CoA => Coenzyme A + PA(20:3(8Z,11Z,14Z)/22:5(7Z,10Z,13Z,16Z,19Z)); catalysed by 1-Acyl-sn-glycerol-3-phosphate acyltransferase (AGPAT1)
4. PA(20:3(8Z,11Z,14Z)/22:5(7Z,10Z,13Z,16Z,19Z)) + Water => DG(20:3(8Z,11Z,14Z)/22:5(7Z,10Z,13Z,16Z,19Z)/0:0) + Phosphate; catalysed by Phosphatidate phosphatase
5. DG(20:3(8Z,11Z,14Z)/22:5(7Z,10Z,13Z,16Z,19Z)/0:0) + Docosadienoyl-CoA => TG(20:3(8Z,11Z,14Z)/22:5(7Z,10Z,13Z,16Z,19Z)/22:2(13Z,16Z)) + Coenzyme A; catalysed by Diacylglycerol O-acyltransferase

References
PMID 16305752, PMID 16276094, PMID 11860120, PMID 19393038, PMID 11827942, PMID 12077321